output_orthofinder_from_IAI1 (PaulineGHG/aucomana): adenosylcobinamideGDP salvage from cobinamide II
Organism: an organism or community that the file does not name
3 reactions and 3 genes.

reaction | equation | compartment | EC | gene rule | PMID
bifunctional cobinamide kinase and cobinamide phosphate guanylyltransferase | H+ + adenosyl-cobinamide phosphate + GTP → adenosylcobinamide-GDP + diphosphate | cytosol | - | EC042_2231 | -
cob(I)alamin adenolsyltransferase/cobinamide ATP-dependent adenolsyltransferase | 2 ATP + 2 [corrinoid adenosyltranferase]-cob(I)inamide → 2 adenosylcobinamide + 2 triphosphate + 2 a | cytosol | - | EC042_0748 and EC042_1395 | -
cob(I)alamin adenolsyltransferase/cobinamide ATP-dependent adenolsyltransferase | cob(II)inamide + a → [corrinoid adenosyltranferase]-cob(II)inamide | cytosol | - | EC042_0748 and EC042_1395 | -